Pathway: Biosynthesis of secondary metabolites - Herbaspirillum frisingense (part 1 of 3)
KEGG pathway hfr01110
Organism: Herbaspirillum frisingense (Prokaryotes > Bacteria > Betaproteobacteria > Herbaspirillum)
Projected from a reference pathway through KEGG orthologs, so not all of it need apply to this organism.
Class: Pathway map

Valine/isoleucine biosynthesis, pyruvate => valine / 2-oxobutanoate => isoleucine (module M00019, complete in this genome)
Step 1: Pyruvate <=> (S)-2-Acetolactate. (S)-2-Acetolactate + CO2 <=> 2 Pyruvate (R00226, EC 2.2.1.6). Catalysed by acetolactate synthase I/II/III large subunit: G5S34_01330, G5S34_07785, G5S34_09585, G5S34_23490; acetolactate synthase I/III small subunit: ilvN (G5S34_09590).
Step 2: (S)-2-Acetolactate <=> 3-Hydroxy-3-methyl-2-oxobutanoic acid (R05071, EC 1.1.1.86). Catalysed by ketol-acid reductoisomerase: ilvC (G5S34_09595), ilvC (G5S34_20795).
Step 3: 3-Hydroxy-3-methyl-2-oxobutanoic acid <=> (R)-2,3-Dihydroxy-3-methylbutanoate. (R)-2,3-Dihydroxy-3-methylbutanoate + NADP+ <=> 3-Hydroxy-3-methyl-2-oxobutanoic acid + NADPH + H+ (R04440, EC 1.1.1.86). Catalysed by ketol-acid reductoisomerase: ilvC.
- Alternative to steps 2-3: (S)-2-Acetolactate => (R)-2,3-Dihydroxy-3-methylbutanoate. (R)-2,3-Dihydroxy-3-methylbutanoate + NADP+ <=> (S)-2-Acetolactate + NADPH + H+ (R04439, EC 1.1.1.86). Catalysed by ketol-acid reductoisomerase: ilvC.
Step 4: (R)-2,3-Dihydroxy-3-methylbutanoate <=> 3-Methyl-2-oxobutanoic acid. (R)-2,3-Dihydroxy-3-methylbutanoate <=> 3-Methyl-2-oxobutanoic acid + H2O (R04441, EC 4.2.1.9). Catalysed by dihydroxy-acid dehydratase: ilvD (G5S34_02730).
Step 5: 3-Methyl-2-oxobutanoic acid <=> L-Valine. L-Valine + 2-Oxoglutarate <=> 3-Methyl-2-oxobutanoic acid + L-Glutamate (R01214, EC 2.6.1.42). Catalysed by branched-chain amino acid aminotransferase: G5S34_03555.
Step 6: New starting compound: 2-Oxobutanoate <=> (S)-2-Aceto-2-hydroxybutanoate. Pyruvate + 2-Oxobutanoate <=> (S)-2-Aceto-2-hydroxybutanoate + CO2 (R08648, EC 2.2.1.6). Catalysed by acetolactate synthase I/II/III large subunit: G5S34_01330, G5S34_07785, G5S34_09585, G5S34_23490; acetolactate synthase I/III small subunit: ilvN.
Step 7: (S)-2-Aceto-2-hydroxybutanoate <=> (R)-3-Hydroxy-3-methyl-2-oxopentanoate (R05069, EC 1.1.1.86). Catalysed by ketol-acid reductoisomerase: ilvC.
Step 8: (R)-3-Hydroxy-3-methyl-2-oxopentanoate <=> (R)-2,3-Dihydroxy-3-methylpentanoate. (R)-2,3-Dihydroxy-3-methylpentanoate + NADP+ <=> (R)-3-Hydroxy-3-methyl-2-oxopentanoate + NADPH + H+ (R05068, EC 1.1.1.86). Catalysed by ketol-acid reductoisomerase: ilvC.
Step 9: (R)-2,3-Dihydroxy-3-methylpentanoate <=> (S)-3-Methyl-2-oxopentanoic acid. (R)-2,3-Dihydroxy-3-methylpentanoate <=> (S)-3-Methyl-2-oxopentanoic acid + H2O (R05070, EC 4.2.1.9). Catalysed by dihydroxy-acid dehydratase: ilvD.
Step 10: (S)-3-Methyl-2-oxopentanoic acid <=> L-Isoleucine. L-Isoleucine + 2-Oxoglutarate <=> (S)-3-Methyl-2-oxopentanoic acid + L-Glutamate (R02199, EC 2.6.1.42). Catalysed by branched-chain amino acid aminotransferase: G5S34_03555.

Heme biosynthesis, plants and bacteria, glutamate => heme (module M00121, complete in this genome)
Step 1: L-Glutamate <=> L-Glutamyl-tRNA(Glu). tRNA(Glu) + L-Glutamate + ATP <=> L-Glutamyl-tRNA(Glu) + Diphosphate + AMP (R05578, EC 6.1.1.17). Catalysed by glutamyl-tRNA synthetase: G5S34_16490.
Step 2: L-Glutamyl-tRNA(Glu) <=> (S)-4-Amino-5-oxopentanoate. L-Glutamyl-tRNA(Glu) + NADPH + H+ <=> (S)-4-Amino-5-oxopentanoate + tRNA(Glu) + NADP+ (R04109, EC 1.2.1.70). Catalysed by glutamyl-tRNA reductase: G5S34_22810.
Step 3: (S)-4-Amino-5-oxopentanoate <=> 5-Aminolevulinate. 5-Aminolevulinate <=> (S)-4-Amino-5-oxopentanoate (R02272, EC 5.4.3.8). Catalysed by glutamate-1-semialdehyde 2,1-aminomutase: hemL (G5S34_20970).
Step 4: 5-Aminolevulinate <=> Porphobilinogen. 2 5-Aminolevulinate <=> Porphobilinogen + 2 H2O (R00036, EC 4.2.1.24). Catalysed by porphobilinogen synthase: hemB (G5S34_00755).
Step 5: Porphobilinogen <=> Hydroxymethylbilane. 4 Porphobilinogen + H2O <=> Hydroxymethylbilane + 4 Ammonia (R00084, EC 2.5.1.61). Catalysed by hydroxymethylbilane synthase: hemC (G5S34_15610).
Step 6: Hydroxymethylbilane <=> Uroporphyrinogen III. Hydroxymethylbilane <=> Uroporphyrinogen III + H2O (R03165, EC 4.2.1.75). Catalysed by uroporphyrinogen-III synthase: G5S34_15605.
Step 7: Uroporphyrinogen III <=> Coproporphyrinogen III. Uroporphyrinogen III <=> Coproporphyrinogen III + 4 CO2 (R03197, EC 4.1.1.37). Catalysed by uroporphyrinogen decarboxylase: G5S34_23210.
Step 8: Coproporphyrinogen III <=> Protoporphyrinogen IX. Coproporphyrinogen III + Oxygen <=> Protoporphyrinogen IX + 2 CO2 + 2 H2O (R03220, EC 1.3.3.3). Catalysed by coproporphyrinogen III oxidase: hemF (G5S34_19275). Alternatively: Coproporphyrinogen III + 2 S-Adenosyl-L-methionine <=> Protoporphyrinogen IX + 2 CO2 + 2 L-Methionine + 2 5'-Deoxyadenosine (R06895, EC 1.3.98.3). Catalysed by oxygen-independent coproporphyrinogen III oxidase: hemN (G5S34_17130).
Step 9: Protoporphyrinogen IX => Protoporphyrin. Protoporphyrinogen IX + 3 Acceptor <=> Protoporphyrin + 3 Reduced acceptor (R12605, EC 1.3.99.-). Catalysed by protoporphyrinogen IX oxidase: G5S34_03185.
Step 10: Protoporphyrin <=> Heme. Protoporphyrin + Fe2+ <=> Heme + 2 H+ (R00310, EC 4.98.1.1). Catalysed by protoporphyrin/coproporphyrin ferrochelatase: G5S34_03290.

Riboflavin biosynthesis, plants and bacteria, GTP => riboflavin/FMN/FAD (module M00125, complete in this genome)
Step 1: GTP <=> 2,5-Diamino-6-(5-phospho-D-ribosylamino)pyrimidin-4(3H)-one. GTP + 4 H2O <=> Formate + 2,5-Diamino-6-(5-phospho-D-ribosylamino)pyrimidin-4(3H)-one + 2 Orthophosphate (R00425, EC 3.5.4.25). Catalysed by GTP cyclohydrolase II: ribA (G5S34_25025); 3,4-dihydroxy 2-butanone 4-phosphate synthase / GTP cyclohydrolase II: ribB (G5S34_19425).
Step 2: 2,5-Diamino-6-(5-phospho-D-ribosylamino)pyrimidin-4(3H)-one <=> 5-Amino-6-(5'-phosphoribosylamino)uracil. 2,5-Diamino-6-(5-phospho-D-ribosylamino)pyrimidin-4(3H)-one + H2O <=> 5-Amino-6-(5'-phosphoribosylamino)uracil + Ammonia (R03459, EC 3.5.4.26). Catalysed by diaminohydroxyphosphoribosylaminopyrimidine deaminase / 5-amino-6-(5-phosphoribosylamino)uracil reductase: ribD (G5S34_19695).
Step 3: 5-Amino-6-(5'-phosphoribosylamino)uracil <=> 5-Amino-6-(5'-phospho-D-ribitylamino)uracil. 5-Amino-6-(5'-phospho-D-ribitylamino)uracil + NADP+ <=> 5-Amino-6-(5'-phosphoribosylamino)uracil + NADPH + H+ (R03458, EC 1.1.1.193). Catalysed by diaminohydroxyphosphoribosylaminopyrimidine deaminase / 5-amino-6-(5-phosphoribosylamino)uracil reductase: ribD.
Step 4: 5-Amino-6-(5'-phospho-D-ribitylamino)uracil <=> 5-Amino-6-(1-D-ribitylamino)uracil. 5-Amino-6-(5'-phospho-D-ribitylamino)uracil + H2O <=> 5-Amino-6-(1-D-ribitylamino)uracil + Orthophosphate (R07280, EC 3.1.3.104). Catalysed by FMN hydrolase / 5-amino-6-(5-phospho-D-ribitylamino)uracil phosphatase: G5S34_03275.
Step 5: New starting compound: D-Ribulose 5-phosphate <=> L-3,4-Dihydroxybutan-2-one 4-phosphate. D-Ribulose 5-phosphate <=> L-3,4-Dihydroxybutan-2-one 4-phosphate + Formate (R07281, EC 4.1.99.12). Catalysed by 3,4-dihydroxy 2-butanone 4-phosphate synthase / GTP cyclohydrolase II: ribB.
Step 6: 5-Amino-6-(1-D-ribitylamino)uracil + L-3,4-Dihydroxybutan-2-one 4-phosphate <=> 6,7-Dimethyl-8-(D-ribityl)lumazine. 5-Amino-6-(1-D-ribitylamino)uracil + L-3,4-Dihydroxybutan-2-one 4-phosphate <=> 6,7-Dimethyl-8-(D-ribityl)lumazine + 2 H2O + Orthophosphate (R04457, EC 2.5.1.78). Catalysed by 6,7-dimethyl-8-ribityllumazine synthase: G5S34_10795, G5S34_19420.
Step 7: 6,7-Dimethyl-8-(D-ribityl)lumazine <=> Riboflavin. 2 6,7-Dimethyl-8-(D-ribityl)lumazine <=> Riboflavin + 5-Amino-6-(1-D-ribitylamino)uracil (R00066, EC 2.5.1.9). Catalysed by riboflavin synthase: G5S34_19700.
Step 8: Riboflavin <=> FMN. ATP + Riboflavin <=> ADP + FMN (R00549, EC 2.7.1.26). Catalysed by riboflavin kinase / FMN adenylyltransferase: G5S34_07335.
Step 9: FMN <=> FAD. ATP + FMN <=> Diphosphate + FAD (R00161, EC 2.7.7.2). Catalysed by riboflavin kinase / FMN adenylyltransferase: G5S34_07335.

Histidine biosynthesis, PRPP => histidine (module M00026, complete in this genome)
Step 1: 5-Phospho-alpha-D-ribose 1-diphosphate <=> 1-(5-Phospho-D-ribosyl)-ATP. 1-(5-Phospho-D-ribosyl)-ATP + Diphosphate <=> ATP + 5-Phospho-alpha-D-ribose 1-diphosphate (R01071, EC 2.4.2.17). Catalysed by ATP phosphoribosyltransferase: G5S34_22025; ATP phosphoribosyltransferase regulatory subunit: G5S34_15750.
Step 2: 1-(5-Phospho-D-ribosyl)-ATP <=> Phosphoribosyl-AMP. 1-(5-Phospho-D-ribosyl)-ATP + H2O <=> Phosphoribosyl-AMP + Diphosphate (R04035, EC 3.6.1.31). Catalysed by phosphoribosyl-ATP pyrophosphohydrolase: G5S34_21980.
Step 3: Phosphoribosyl-AMP <=> 5-(5-Phospho-D-ribosylaminoformimino)-1-(5-phosphoribosyl)-imidazole-4-carboxamide. Phosphoribosyl-AMP + H2O <=> 5-(5-Phospho-D-ribosylaminoformimino)-1-(5-phosphoribosyl)-imidazole-4-carboxamide (R04037, EC 3.5.4.19). Catalysed by phosphoribosyl-AMP cyclohydrolase: hisI (G5S34_21985).
Step 4: 5-(5-Phospho-D-ribosylaminoformimino)-1-(5-phosphoribosyl)-imidazole-4-carboxamide <=> N-(5'-Phospho-D-1'-ribulosylformimino)-5-amino-1-(5''-phospho-D-ribosyl)-4-imidazolecarboxamide (R04640, EC 5.3.1.16). Catalysed by phosphoribosylformimino-5-aminoimidazole carboxamide ribotide isomerase: hisA (G5S34_21995).
Step 5: N-(5'-Phospho-D-1'-ribulosylformimino)-5-amino-1-(5''-phospho-D-ribosyl)-4-imidazolecarboxamide <=> D-erythro-1-(Imidazol-4-yl)glycerol 3-phosphate. N-(5'-Phospho-D-1'-ribulosylformimino)-5-amino-1-(5''-phospho-D-ribosyl)-4-imidazolecarboxamide + L-Glutamine <=> D-erythro-1-(Imidazol-4-yl)glycerol 3-phosphate + 1-(5'-Phosphoribosyl)-5-amino-4-imidazolecarboxamide + L-Glutamate (R04558, EC 4.3.2.10). Catalysed by imidazole glycerol-phosphate synthase subunit HisF: hisF (G5S34_21990); imidazole glycerol-phosphate synthase subunit HisH: hisH (G5S34_22000).
Step 6: D-erythro-1-(Imidazol-4-yl)glycerol 3-phosphate <=> 3-(Imidazol-4-yl)-2-oxopropyl phosphate. D-erythro-1-(Imidazol-4-yl)glycerol 3-phosphate <=> 3-(Imidazol-4-yl)-2-oxopropyl phosphate + H2O (R03457, EC 4.2.1.19). Catalysed by imidazoleglycerol-phosphate dehydratase: hisB (G5S34_22005).
Step 7: 3-(Imidazol-4-yl)-2-oxopropyl phosphate <=> L-Histidinol phosphate. L-Histidinol phosphate + 2-Oxoglutarate <=> 3-(Imidazol-4-yl)-2-oxopropyl phosphate + L-Glutamate (R03243, EC 2.6.1.9). Catalysed by histidinol-phosphate aminotransferase: G5S34_22010, G5S34_24605.
Step 8: L-Histidinol phosphate <=> L-Histidinol. Reaction R03013. No gene is listed for this step.
Step 9: L-Histidinol <=> L-Histidinal. L-Histidinol + NAD+ <=> L-Histidinal + NADH + H+ (R03012, EC 1.1.1.23). Catalysed by histidinol dehydrogenase: hisD (G5S34_22020).
Step 10: L-Histidinal <=> L-Histidine. L-Histidinal + H2O + NAD+ <=> L-Histidine + NADH + H+ (R01163, EC 1.1.1.23). Catalysed by histidinol dehydrogenase: hisD.

Ubiquinone biosynthesis, prokaryotes, chorismate (+ polyprenyl-PP) => ubiquinol (module M00117, complete in this genome)
Step 1: Chorismate <=> 4-Hydroxybenzoate. 4-Hydroxybenzoate + Pyruvate <=> Chorismate (R01302, EC 4.1.3.40). Catalysed by chorismate lyase: G5S34_01890.
Step 2: 4-Hydroxybenzoate + all-trans-Polyprenyl diphosphate <=> 4-Hydroxy-3-polyprenylbenzoate. all-trans-Polyprenyl diphosphate + 4-Hydroxybenzoate <=> 4-Hydroxy-3-polyprenylbenzoate + Diphosphate (R05000, EC 2.5.1.39). Catalysed by 4-hydroxybenzoate polyprenyltransferase: ubiA (G5S34_20730).
Step 3: 4-Hydroxy-3-polyprenylbenzoate <=> 2-Polyprenylphenol. 2-Polyprenylphenol + CO2 <=> 4-Hydroxy-3-polyprenylbenzoate (R04985, EC 4.1.1.98). Catalysed by 4-hydroxy-3-polyprenylbenzoate decarboxylase: ubiD (G5S34_19400); flavin prenyltransferase: G5S34_21575.
Step 4: 2-Polyprenylphenol <=> 2-Polyprenyl-6-hydroxyphenol. 2-Polyprenylphenol + NADPH + H+ + Oxygen <=> 2-Polyprenyl-6-hydroxyphenol + NADP+ + H2O (R08768, EC 1.14.13.240). Catalysed by 2-polyprenylphenol 6-hydroxylase: G5S34_22455.
Step 5: 2-Polyprenyl-6-hydroxyphenol <=> 2-Polyprenyl-6-methoxyphenol. 2-Polyprenyl-6-hydroxyphenol + S-Adenosyl-L-methionine <=> 2-Polyprenyl-6-methoxyphenol + S-Adenosyl-L-homocysteine (R08769, EC 2.1.1.222). Catalysed by 2-polyprenyl-6-hydroxyphenyl methylase / 3-demethylubiquinone-9 3-methyltransferase: ubiG (G5S34_20015).
Step 6: 2-Polyprenyl-6-methoxyphenol <=> 2-Methoxy-6-all-trans-polyprenyl-1,4-benzoquinol. 2-Polyprenyl-6-methoxyphenol + Oxygen <=> 2-Methoxy-6-all-trans-polyprenyl-1,4-benzoquinol + H2O (R12658, EC 1.14.13.-). Catalysed by 2-octaprenyl-6-methoxyphenol hydroxylase: G5S34_03725.
Step 7: 2-Methoxy-6-all-trans-polyprenyl-1,4-benzoquinol <=> 5-Methoxy-2-methyl-3-(all-trans-polyprenyl)benzene-1,4-diol. S-Adenosyl-L-methionine + 2-Methoxy-6-all-trans-polyprenyl-1,4-benzoquinol <=> S-Adenosyl-L-homocysteine + 5-Methoxy-2-methyl-3-(all-trans-polyprenyl)benzene-1,4-diol (R09737, EC 2.1.1.201). Catalysed by demethylmenaquinone methyltransferase / 2-methoxy-6-polyprenyl-1,4-benzoquinol methylase: ubiE (G5S34_21280).
Step 8: 5-Methoxy-2-methyl-3-(all-trans-polyprenyl)benzene-1,4-diol <=> 3-Demethylubiquinol. 5-Methoxy-2-methyl-3-(all-trans-polyprenyl)benzene-1,4-diol + Reduced acceptor + Oxygen <=> 3-Demethylubiquinol + Acceptor + H2O (R12067, EC 1.14.99.60). Catalysed by 3-demethoxyubiquinol 3-hydroxylase: coq7 (G5S34_21015).
Step 9: 3-Demethylubiquinol <=> Ubiquinol. S-Adenosyl-L-methionine + 3-Demethylubiquinol <=> S-Adenosyl-L-homocysteine + Ubiquinol (R12657, EC 2.1.1.64). Catalysed by 2-polyprenyl-6-hydroxyphenyl methylase / 3-demethylubiquinone-9 3-methyltransferase: ubiG.

Glyoxylate cycle (module M00012, complete in this genome)
Step 1: Acetyl-CoA + Oxaloacetate <=> Citrate. Citrate + CoA <=> Acetyl-CoA + H2O + Oxaloacetate (R00351, EC 2.3.3.1, 2.3.3.5). Catalysed by citrate synthase: G5S34_13230, gltA (G5S34_15885); 2-methylcitrate synthase: prpC (G5S34_16710).
Step 2: Citrate <=> cis-Aconitate. Citrate <=> cis-Aconitate + H2O (R01325, EC 4.2.1.3). Catalysed by aconitate hydratase: acnA (G5S34_15935), acnA (G5S34_23745).
Step 3: cis-Aconitate <=> Isocitrate. Isocitrate <=> cis-Aconitate + H2O (R01900, EC 4.2.1.3). Catalysed by aconitate hydratase: acnA.
Step 4: Isocitrate <=> Glyoxylate. Isocitrate <=> Succinate + Glyoxylate (R00479, EC 4.1.3.1). Catalysed by isocitrate/methylisocitrate lyase: aceA (G5S34_11550).
Step 5: Acetyl-CoA + Glyoxylate <=> (S)-Malate. (S)-Malate + CoA <=> Acetyl-CoA + H2O + Glyoxylate (R00472, EC 2.3.3.9). Catalysed by malate synthase: G5S34_16175.
Step 6: (S)-Malate <=> Oxaloacetate. (S)-Malate + NAD+ <=> Oxaloacetate + NADH + H+ (R00342, EC 1.1.1.37). Catalysed by malate dehydrogenase: G5S34_15920, G5S34_20265.

Threonine biosynthesis, aspartate => homoserine => threonine (module M00018, complete in this genome)
Step 1: L-Aspartate <=> 4-Phospho-L-aspartate. ATP + L-Aspartate <=> ADP + 4-Phospho-L-aspartate (R00480, EC 2.7.2.4). Catalysed by aspartate kinase: G5S34_11685.
Step 2: 4-Phospho-L-aspartate <=> L-Aspartate 4-semialdehyde. L-Aspartate 4-semialdehyde + Orthophosphate + NADP+ <=> 4-Phospho-L-aspartate + NADPH + H+ (R02291, EC 1.2.1.11). Catalysed by aspartate-semialdehyde dehydrogenase: asd (G5S34_18080).
Step 3: L-Aspartate 4-semialdehyde <=> L-Homoserine. L-Homoserine + NAD+ <=> L-Aspartate 4-semialdehyde + NADH + H+ (R01773, EC 1.1.1.3). Catalysed by homoserine dehydrogenase: G5S34_11440. Alternatively: L-Homoserine + NADP+ <=> L-Aspartate 4-semialdehyde + NADPH + H+ (R01775, EC 1.1.1.3). Catalysed by homoserine dehydrogenase: G5S34_11440.
Step 4: L-Homoserine <=> O-Phospho-L-homoserine. ATP + L-Homoserine <=> ADP + O-Phospho-L-homoserine (R01771, EC 2.7.1.39). Catalysed by homoserine kinase type II: G5S34_02165.
Step 5: O-Phospho-L-homoserine <=> L-Threonine. O-Phospho-L-homoserine + H2O <=> L-Threonine + Orthophosphate (R01466, EC 4.2.3.1). Catalysed by threonine synthase: G5S34_11450.

Pantothenate biosynthesis, valine/L-aspartate => pantothenate (module M00119, complete in this genome)
Step 1: L-Valine <=> 3-Methyl-2-oxobutanoic acid. Reaction R01214 (G5S34_03555), as in step 5 of module M00019.
Step 2: 3-Methyl-2-oxobutanoic acid <=> 2-Dehydropantoate. 5,10-Methylenetetrahydrofolate + 3-Methyl-2-oxobutanoic acid + H2O <=> Tetrahydrofolate + 2-Dehydropantoate (R01226, EC 2.1.2.11). Catalysed by 3-methyl-2-oxobutanoate hydroxymethyltransferase: panB (G5S34_03310).
Step 3: 2-Dehydropantoate <=> (R)-Pantoate. (R)-Pantoate + NADP+ <=> 2-Dehydropantoate + NADPH + H+ (R02472, EC 1.1.1.169). Catalysed by 2-dehydropantoate 2-reductase: G5S34_03935, G5S34_06995, G5S34_10170, G5S34_12465.
Step 4: New starting compound: L-Aspartate <=> beta-Alanine. L-Aspartate <=> beta-Alanine + CO2 (R00489, EC 4.1.1.11). Catalysed by aspartate 1-decarboxylase: G5S34_03705.
Step 5: (R)-Pantoate + beta-Alanine <=> Pantothenate. ATP + (R)-Pantoate + beta-Alanine <=> AMP + Diphosphate + Pantothenate (R02473, EC 6.3.2.1). Catalysed by pantoate--beta-alanine ligase: G5S34_16555.

Leucine biosynthesis, 2-oxoisovalerate => 2-oxoisocaproate (module M00432, complete in this genome)
Step 1: 3-Methyl-2-oxobutanoic acid + Acetyl-CoA <=> alpha-Isopropylmalate. alpha-Isopropylmalate + CoA <=> Acetyl-CoA + 3-Methyl-2-oxobutanoic acid + H2O (R01213, EC 2.3.3.13). Catalysed by 2-isopropylmalate synthase: leuA (G5S34_18845).
Step 2: alpha-Isopropylmalate <=> (2R,3S)-3-Isopropylmalate. alpha-Isopropylmalate <=> 2-Isopropylmaleate + H2O (R03968, EC 4.2.1.33). Catalysed by 3-isopropylmalate/(R)-2-methylmalate dehydratase large subunit: leuC (G5S34_18095); 3-isopropylmalate/(R)-2-methylmalate dehydratase small subunit: leuD (G5S34_18090). Then: (2R,3S)-3-Isopropylmalate <=> 2-Isopropylmaleate + H2O (R04001, EC 4.2.1.33). Catalysed by 3-isopropylmalate/(R)-2-methylmalate dehydratase large subunit: leuC; 3-isopropylmalate/(R)-2-methylmalate dehydratase small subunit: leuD.
Step 3: (2R,3S)-3-Isopropylmalate => 4-Methyl-2-oxopentanoate. (2R,3S)-3-Isopropylmalate + NAD+ <=> (2S)-2-Isopropyl-3-oxosuccinate + NADH + H+ (R04426, EC 1.1.1.85). Catalysed by 3-isopropylmalate dehydrogenase: leuB (G5S34_18085). Then: 4-Methyl-2-oxopentanoate + CO2 <=> (2S)-2-Isopropyl-3-oxosuccinate (R01652). Non-enzymatic.

dTDP-L-Rha biosynthesis, Glc-1P => dTDP-L-Rha (module M00793, complete in this genome)
Step 1: D-Glucose 1-phosphate <=> dTDP-glucose. dTTP + D-Glucose 1-phosphate <=> Diphosphate + dTDP-glucose (R02328, EC 2.7.7.24). Catalysed by glucose-1-phosphate thymidylyltransferase: rfbA (G5S34_23295).
Step 2: dTDP-glucose <=> dTDP-4-oxo-6-deoxy-D-glucose. dTDP-glucose <=> dTDP-4-oxo-6-deoxy-D-glucose + H2O (R06513, EC 4.2.1.46). Catalysed by dTDP-glucose 4,6-dehydratase: rfbB (G5S34_23290).
Step 3: dTDP-4-oxo-6-deoxy-D-glucose <=> dTDP-4-dehydro-beta-L-rhamnose (R06514, EC 5.1.3.13). Catalysed by dTDP-4-dehydrorhamnose 3,5-epimerase: rfbC (G5S34_23300).
Step 4: dTDP-4-dehydro-beta-L-rhamnose <=> dTDP-L-rhamnose. dTDP-L-rhamnose + NADP+ <=> dTDP-4-dehydro-beta-L-rhamnose + NADPH + H+ (R02777, EC 1.1.1.133). Catalysed by dTDP-4-dehydrorhamnose reductase: rfbD (G5S34_23305).

Phenylalanine biosynthesis, chorismate => phenylpyruvate => phenylalanine (module M00024, complete in this genome)
Step 1: Chorismate <=> Prephenate (R01715, EC 5.4.99.5). Catalysed by chorismate mutase: aroQ (G5S34_02070); chorismate mutase / prephenate dehydratase: pheA (G5S34_19995).
Step 2: Prephenate <=> Phenylpyruvate. Prephenate <=> Phenylpyruvate + H2O + CO2 (R01373, EC 4.2.1.51, 4.2.1.91). Catalysed by cyclohexadienyl dehydratase: G5S34_23215; chorismate mutase / prephenate dehydratase: pheA.
Step 3: Phenylpyruvate <=> L-Phenylalanine. L-Phenylalanine + 2-Oxoglutarate <=> Phenylpyruvate + L-Glutamate (R00694, EC 2.6.1.1, 2.6.1.57, 2.6.1.9). Catalysed by aspartate aminotransferase: G5S34_09285; histidinol-phosphate aminotransferase: G5S34_22010, G5S34_24605; aromatic-amino-acid transaminase: G5S34_16895, G5S34_23405.

Lysine biosynthesis, DAP aminotransferase pathway, aspartate => lysine (module M00527, partly present)
Step 1: L-Aspartate <=> 4-Phospho-L-aspartate. Reaction R00480 (G5S34_11685), as in step 1 of module M00018.
Step 2: 4-Phospho-L-aspartate <=> L-Aspartate 4-semialdehyde. Reaction R02291 (asd), as in step 2 of module M00018.
Step 3: L-Aspartate 4-semialdehyde <=> (2S,4S)-4-Hydroxy-2,3,4,5-tetrahydrodipicolinate. L-Aspartate 4-semialdehyde + Pyruvate <=> (2S,4S)-4-Hydroxy-2,3,4,5-tetrahydrodipicolinate + H2O (R10147, EC 4.3.3.7). Catalysed by 4-hydroxy-tetrahydrodipicolinate synthase: G5S34_07705, G5S34_17980, dapA (G5S34_24100).
Step 4: (2S,4S)-4-Hydroxy-2,3,4,5-tetrahydrodipicolinate <=> 2,3,4,5-Tetrahydrodipicolinate. 2,3,4,5-Tetrahydrodipicolinate + NAD+ + H2O <=> (2S,4S)-4-Hydroxy-2,3,4,5-tetrahydrodipicolinate + NADH + H+ (R04198, EC 1.17.1.8). Catalysed by 4-hydroxy-tetrahydrodipicolinate reductase: dapB (G5S34_03255). Alternatively: 2,3,4,5-Tetrahydrodipicolinate + NADP+ + H2O <=> (2S,4S)-4-Hydroxy-2,3,4,5-tetrahydrodipicolinate + NADPH + H+ (R04199, EC 1.17.1.8). Catalysed by 4-hydroxy-tetrahydrodipicolinate reductase: dapB.
Step 5: 2,3,4,5-Tetrahydrodipicolinate <=> LL-2,6-Diaminoheptanedioate. Reaction R07613. No gene is listed for this step.
Step 6: LL-2,6-Diaminoheptanedioate <=> meso-2,6-Diaminoheptanedioate (R02735, EC 5.1.1.7). Catalysed by diaminopimelate epimerase: dapF (G5S34_22905).
Step 7: meso-2,6-Diaminoheptanedioate <=> L-Lysine. meso-2,6-Diaminoheptanedioate <=> L-Lysine + CO2 (R00451, EC 4.1.1.20). Catalysed by diaminopimelate decarboxylase: lysA (G5S34_00960).

Shikimate pathway, phosphoenolpyruvate + erythrose-4P => chorismate (module M00022, partly present)
Step 1: Phosphoenolpyruvate + D-Erythrose 4-phosphate <=> 2-Dehydro-3-deoxy-D-arabino-heptonate 7-phosphate. Reaction R01826. No gene is listed for this step.
Step 2: 2-Dehydro-3-deoxy-D-arabino-heptonate 7-phosphate <=> 3-Dehydroquinate. 2-Dehydro-3-deoxy-D-arabino-heptonate 7-phosphate <=> 3-Dehydroquinate + Orthophosphate (R03083, EC 4.2.3.4). Catalysed by shikimate kinase / 3-dehydroquinate synthase: aroB (G5S34_22425).
Step 3: 3-Dehydroquinate <=> 3-Dehydroshikimate. 3-Dehydroquinate <=> 3-Dehydroshikimate + H2O (R03084, EC 4.2.1.10). Catalysed by 3-dehydroquinate dehydratase II: aroQ (G5S34_01865).
Step 4: 3-Dehydroshikimate <=> Shikimate. Shikimate + NADP+ <=> 3-Dehydroshikimate + NADPH + H+ (R02413, EC 1.1.1.25). Catalysed by shikimate dehydrogenase: aroE (G5S34_01905).
Step 5: Shikimate <=> Shikimate 3-phosphate. ATP + Shikimate <=> ADP + Shikimate 3-phosphate (R02412, EC 2.7.1.71). Catalysed by shikimate kinase / 3-dehydroquinate synthase: aroB.
Step 6: Shikimate 3-phosphate <=> 5-O-(1-Carboxyvinyl)-3-phosphoshikimate. Phosphoenolpyruvate + Shikimate 3-phosphate <=> Orthophosphate + 5-O-(1-Carboxyvinyl)-3-phosphoshikimate (R03460, EC 2.5.1.19). Catalysed by 3-phosphoshikimate 1-carboxyvinyltransferase: aroA (G5S34_19985).
Step 7: 5-O-(1-Carboxyvinyl)-3-phosphoshikimate <=> Chorismate. 5-O-(1-Carboxyvinyl)-3-phosphoshikimate <=> Chorismate + Orthophosphate (R01714, EC 4.2.3.5). Catalysed by chorismate synthase: aroC (G5S34_18105).

C5 isoprenoid biosynthesis, non-mevalonate pathway (module M00096, partly present)
Step 1: D-Glyceraldehyde 3-phosphate + Pyruvate <=> 1-Deoxy-D-xylulose 5-phosphate. Pyruvate + D-Glyceraldehyde 3-phosphate <=> 1-Deoxy-D-xylulose 5-phosphate + CO2 (R05636, EC 2.2.1.7). Catalysed by 1-deoxy-D-xylulose-5-phosphate synthase: dxs (G5S34_20905).
Step 2: 1-Deoxy-D-xylulose 5-phosphate <=> 2-C-Methyl-D-erythritol 4-phosphate. 2-C-Methyl-D-erythritol 4-phosphate + NADP+ <=> 1-Deoxy-D-xylulose 5-phosphate + NADPH + H+ (R05688, EC 1.1.1.267). Catalysed by 1-deoxy-D-xylulose-5-phosphate reductoisomerase: G5S34_11895.
Step 3: 2-C-Methyl-D-erythritol 4-phosphate <=> 4-(Cytidine 5'-diphospho)-2-C-methyl-D-erythritol. 2-C-Methyl-D-erythritol 4-phosphate + CTP <=> 4-(Cytidine 5'-diphospho)-2-C-methyl-D-erythritol + Diphosphate (R05633, EC 2.7.7.60). Catalysed by 2-C-methyl-D-erythritol 4-phosphate cytidylyltransferase: G5S34_16155.
Step 4: 4-(Cytidine 5'-diphospho)-2-C-methyl-D-erythritol <=> 2-Phospho-4-(cytidine 5'-diphospho)-2-C-methyl-D-erythritol. 4-(Cytidine 5'-diphospho)-2-C-methyl-D-erythritol + ATP <=> 2-Phospho-4-(cytidine 5'-diphospho)-2-C-methyl-D-erythritol + ADP (R05634, EC 2.7.1.148). Catalysed by 4-diphosphocytidyl-2-C-methyl-D-erythritol kinase: ispE (G5S34_21355).
Step 5: 2-Phospho-4-(cytidine 5'-diphospho)-2-C-methyl-D-erythritol <=> 2-C-Methyl-D-erythritol 2,4-cyclodiphosphate. 2-Phospho-4-(cytidine 5'-diphospho)-2-C-methyl-D-erythritol <=> 2-C-Methyl-D-erythritol 2,4-cyclodiphosphate + CMP (R05637, EC 4.6.1.12). Catalysed by 2-C-methyl-D-erythritol 2,4-cyclodiphosphate synthase: G5S34_16160.
Step 6: 2-C-Methyl-D-erythritol 2,4-cyclodiphosphate <=> 1-Hydroxy-2-methyl-2-butenyl 4-diphosphate. Reaction R08689 or R10859. No gene is listed for this step.
